Glutamate metabolism in Pseudomonas stutzeri T13
Subsystem of AGORA2 Pseudomonas stutzeri T13, a genome-scale metabolic model of Pseudomonas stutzeri T13, version 2.01. It holds 11 reactions and 15 genes.
Reactions are grouped by the subsystem they have in other AGORA2 strains.

- D-Glutamate ⇌ L-glutamate in the cytoplasm. glutamate racemase (EC 5.1.1.3), encoded by 1210443.6.2799.peg. MetaNetX MNXR31606.
- 4-Aminobutanoate + 2-Oxoglutarate ⇌ L-glutamate + Succinic semialdehyde in the cytoplasm. 4-aminobutyrate transaminase (EC 2.6.1.19), encoded by B319_RS0103850. MetaNetX MNXR30569.
- 2-Oxoglutarate + L-alanine ⇌ L-glutamate + Pyruvate in the cytoplasm. L-Alanine Transaminase (EC 2.6.1.2), encoded by 1210443.6.2843.peg. Rhea 19456; KEGG R00258; MetaNetX MNXR95698.
- ATP + L-glutamate + Ammonium → ADP + L-glutamine + H+ + phosphate in the cytoplasm. Glutamine Synthetase (EC 6.3.1.2), encoded by 1210443.6.1877_18.peg or 1210443.6.4081_18.peg. Rhea 16172; KEGG R00253; MetaNetX MNXR100024.
- L-glutamine + H2O → L-glutamate + Ammonium in the cytoplasm. glutaminase (EC 1.4.1.13, 1.4.7.1, 3.5.1.2, 3.5.1.38, 4.3.3.6, 6.3.4.2, 6.3.5.2, 6.3.5.4, 6.3.5.5), encoded by 1210443.6.3932.peg. Rhea 15892; KEGG R00256; MetaNetX MNXR100030.
- L-glutamate + H2O + NAD+ → 2-Oxoglutarate + H+ + NADH + Ammonium in the cytoplasm. glutamate dehydrogenase (NAD) (EC 1.4.1.4), encoded by 1210443.6.1555_7.peg. MetaNetX MNXR82979.
- L-glutamate + H2O + NADP+ ⇌ 2-Oxoglutarate + H+ + NADPH + Ammonium in the cytoplasm. glutamate dehydrogenase (NADP) (EC 1.4.1.4), encoded by 1210443.6.2008_8.peg. MetaNetX MNXR82980.
- 2 L-glutamate + NADP+ ⇌ 2-Oxoglutarate + L-glutamine + H+ + NADPH in the cytoplasm. L-Glutamate:NADP+ oxidoreductase (transaminating) (EC 1.4.1.13), encoded by B319_RS0104135 and (B319_RS0104140 or B319_RS0115670 or B319_RS0118840). MetaNetX MNXR31609.
- 2-Oxoglutarate + L-glutamine + H+ + NADH → 2 L-glutamate + NAD+ in the cytoplasm. glutamate synthase (NADH2) (EC 1.4.1.13), encoded by 1210443.6.833_2.peg or 1210443.6.834_1.peg. MetaNetX MNXR31608.
- 1-Pyrroline-5-carboxylate + 2 H2O + NAD+ → L-glutamate + H+ + NADH in the cytoplasm. 1-pyrroline-5-carboxylate dehydrogenase (EC 1.5.1.12), encoded by B319_RS0118445. MetaNetX MNXR69619.
- L-Glutamate 5-semialdehyde + H2O + NAD+ → L-glutamate + 2 H+ + NADH in the cytoplasm. 1-pyrroline-5-carboxylate dehydrogenase (EC 1.5.1.12), encoded by B319_RS0118445. MetaNetX MNXR32297.

Genes: B319_RS0103850, 1210443.6.2843.peg, 1210443.6.1877_18.peg, 1210443.6.4081_18.peg, 1210443.6.1555_7.peg, 1210443.6.2008_8.peg, 1210443.6.3932.peg, B319_RS0104135, B319_RS0104140, B319_RS0115670, B319_RS0118840, 1210443.6.2799.peg, 1210443.6.833_2.peg, 1210443.6.834_1.peg, B319_RS0118445